Glycine, serine, alanine, and threonine metabolism in Staphylococcus aureus subsp aureus HO 5096 0412
Subsystem of AGORA2 Staphylococcus aureus subsp aureus HO 5096 0412, a genome-scale metabolic model of Staphylococcus aureus subsp aureus HO 5096 0412, version 2.01. It holds 22 reactions and 23 genes.

1. aspartate kinase, irreversible
   L-aspartate + ATP -> 4-Phospho-L-aspartate + ADP  (cytosol)
   Genes: 1074252.3.1192.peg or 1074252.3.1276.peg

2. aspartate-semialdehyde dehydrogenase, EC 1.2.1.11
   L-Aspartate 4-semialdehyde + NADP+ + phosphate <-> 4-Phospho-L-aspartate + H+ + NADPH  (cytosol)
   Genes: 1074252.3.1277_2.peg

3. choline dehydrogenase, EC 1.1.1.-, 1.1.1.1
   Choline + NAD+ -> betaine aldehyde + H+ + NADH  (cytosol)
   Genes: SAEMRSA15_RS13840

4. betaine-aldehyde dehydrogenase, EC 1.2.1.8
   betaine aldehyde + H2O + NAD+ -> glycine betaine + 2 H+ + NADH  (cytosol)
   Genes: SAEMRSA15_RS13845

5. betaine-aldehyde dehydrogenase, EC 1.2.1.8
   betaine aldehyde + H2O + NADP+ -> glycine betaine + 2 H+ + NADPH  (cytosol)
   Genes: SAEMRSA15_RS13845

6. glycerate dehydrogenase, EC 1.1.1.29
   H+ + 3-hydroxypyruvate + NADH <-> D-glycerate + NAD+  (cytosol)
   Genes: SAEMRSA15_RS12140 or SAEMRSA15_RS04130

7. Glycerate dehydrogenase (NADP), EC 1.1.1.79, 1.1.1.81
   H+ + 3-hydroxypyruvate + NADPH <-> D-glycerate + NADP+  (cytosol)
   Genes: SAEMRSA15_RS04130 or SAEMRSA15_RS12140

8. homoserine dehydrogenase (NADH), EC 1.1.1.3
   L-homoserine + NAD+ <-> L-Aspartate 4-semialdehyde + H+ + NADH  (cytosol)
   Genes: 1074252.3.1193.peg

9. homoserine dehydrogenase (NADPH), EC 1.1.1.3
   L-homoserine + NADP+ <-> L-Aspartate 4-semialdehyde + H+ + NADPH  (cytosol)
   Genes: 1074252.3.1193.peg

10. homoserine kinase, EC 2.7.1.39
   ATP + L-homoserine -> ADP + H+ + O-phosphonato-L-homoserine(2-)  (cytosol)
   Genes: 1074252.3.1195_6.peg

11. Threonine Synthase, EC 4.2.3.1
   H2O + O-phosphonato-L-homoserine(2-) -> phosphate + L-threonine  (cytosol)
   Genes: 1074252.3.1194.peg

12. Threonine aldolase
   L-threonine -> Acetaldehyde + Glycine  (cytosol)
   Genes: 1074252.3.1181.peg

13. glycine-cleavage complex, EC 1.4.4.2
   Glycine + H+ + Lipoylprotein -> S-Aminomethyldihydrolipoylprotein + CO2  (cytosol)
   Genes: SAEMRSA15_RS07885 or SAEMRSA15_RS07890

14. glycine cleavage complex, EC 2.1.2.10
   S-Aminomethyldihydrolipoylprotein + 5,6,7,8-Tetrahydrofolate -> Dihydrolipolprotein + 5,10-Methylenetetrahydrofolate + Ammonium  (cytosol)
   Genes: SAEMRSA15_RS07895 and SAEMRSA15_RS03995

15. glycine-cleavage complex, EC 1.8.1.4
   Dihydrolipolprotein + NAD+ -> H+ + Lipoylprotein + NADH  (cytosol)
   Genes: (SAEMRSA15_RS03995 and unknown gene) or (SAEMRSA15_RS07885 and SAEMRSA15_RS07890 and SAEMRSA15_RS03995)

16. Glycine Hydroxymethyltransferase, Reversible, EC 2.1.2.1
   L-serine + 5,6,7,8-Tetrahydrofolate <-> Glycine + H2O + 5,10-Methylenetetrahydrofolate  (cytosol)
   Genes: 1074252.3.2049.peg

17. glycine C-acetyltransferase irreversible
   Acetyl-CoA + Glycine -> L-2-amino-3-oxobutanoic acid + CoA  (cytosol)
   Genes: 1074252.3.486_4.peg

18. L-threonine dehydrogenase, EC 1.1.1.103
   NAD+ + L-threonine -> L-2-amino-3-oxobutanoic acid + H+ + NADH  (cytosol)
   Genes: 1074252.3.489.peg

19. L-Threonine Deaminase, EC 4.3.1.19
   L-threonine -> 2-Oxobutanoate + Ammonium  (cytosol)
   Genes: 1074252.3.1319_2.peg or 1074252.3.1996_3.peg

20. 3-Phospho-D-glycerateNAD+ 2-oxidoreductase, EC 1.1.1.95
   3-Phospho-D-glycerate + NAD+ <-> 3-phosphonatooxypyruvate(3-) + H+ + NADH  (cytosol)
   Genes: 1074252.3.1658.peg

21. Phosphoserine Transaminase, EC 2.6.1.52
   3-phosphonatooxypyruvate(3-) + L-glutamate -> 2-Oxoglutarate + O-Phospho-L-serine  (cytosol)
   Genes: 1074252.3.1657_3.peg

22. Phosphoserine Phosphatase (L-Serine), EC 3.1.3.3
   H2O + O-Phospho-L-serine -> phosphate + L-serine  (cytosol)
   Genes: 1074252.3.1659_4.peg